One subsystem of Path2Models BMID000000142724, a genome-scale metabolic model of Riemerella anatipestifer (strain ATCC 11845 / DSM 15868 / JCM 9532 / NCTC 11014): 1 reaction and 1 gene.
The model assigns no subsystems; reactions are grouped by the KEGG pathway of their KEGG reaction, so a group may be only a fragment of its pathway. Arrows are two-way because the pipeline did not curate directions.

1. acyl-CoA:1-acyl-sn-glycerol-3-phosphate 2-O-acyltransferase, EC 2.3.1.51
   a 1,2-diacylglycerol-3-phosphate + CoA ⇌ 1-acyl-sn-glycerol 3-phosphate + acyl-CoA  (intracellular)
   Genes: RA0C_1743

Subsystem: Glycerolipid metabolism